Lipoic acid metabolism - Pseudomonas putida S16
KEGG pathway ppt00785
Organism: Pseudomonas putida S16 (Prokaryotes > Bacteria > other Gammaproteobacteria > Pseudomonas)
Projected from a reference pathway through KEGG orthologs, so not all of it need apply to this organism.
Class: Metabolism > Metabolism of cofactors and vitamins

[Pyruvate oxidation, pyruvate => acetyl-CoA (module M00307, complete in this genome)]
Step 1: Pyruvate + Thiamin diphosphate => 2-(alpha-Hydroxyethyl)thiamine diphosphate. Pyruvate + Thiamin diphosphate <=> 2-(alpha-Hydroxyethyl)thiamine diphosphate + CO2 (R00014, EC 1.2.4.1). Catalysed by pyruvate dehydrogenase E1 component: PPS_0334.
Step 2: 2-(alpha-Hydroxyethyl)thiamine diphosphate + Enzyme N6-(lipoyl)lysine <=> [Dihydrolipoyllysine-residue acetyltransferase] S-acetyldihydrolipoyllysine + Thiamin diphosphate (R03270, EC 1.2.4.1). Catalysed by pyruvate dehydrogenase E1 component: PPS_0334.
Step 3: [Dihydrolipoyllysine-residue acetyltransferase] S-acetyldihydrolipoyllysine => Acetyl-CoA + Enzyme N6-(dihydrolipoyl)lysine. Acetyl-CoA + Enzyme N6-(dihydrolipoyl)lysine <=> CoA + [Dihydrolipoyllysine-residue acetyltransferase] S-acetyldihydrolipoyllysine (R02569, EC 2.3.1.12). Catalysed by pyruvate dehydrogenase E2 component (dihydrolipoyllysine-residue acetyltransferase): PPS_0333, PPS_0550.
  Alternative to steps 1-3: Pyruvate => Acetyl-CoA. Pyruvate + CoA + NAD+ <=> Acetyl-CoA + CO2 + NADH + H+ (R00209, EC 1.2.1.104). Catalysed by pyruvate dehydrogenase E1 component: PPS_0334; dihydrolipoyl dehydrogenase: PPS_3588, PPS_3808, PPS_5215; pyruvate dehydrogenase E2 component (dihydrolipoyllysine-residue acetyltransferase): PPS_0333, PPS_0550.
Step 4: Enzyme N6-(dihydrolipoyl)lysine <=> Enzyme N6-(lipoyl)lysine. Enzyme N6-(dihydrolipoyl)lysine + NAD+ <=> Enzyme N6-(lipoyl)lysine + NADH + H+ (R07618, EC 1.8.1.4). Catalysed by dihydrolipoyl dehydrogenase: PPS_3588, PPS_3808, PPS_5215.

[Lipoic acid biosynthesis, plants and bacteria, octanoyl-ACP => dihydrolipoyl-E2/H (module M00881, complete in this genome)]
Step 1: Octanoyl-[acp] => [Lipoyl-carrier protein E2]-N6-octanoyl-L-lysine. Octanoyl-[acp] + Lipoyl-carrier protein E2 <=> [Lipoyl-carrier protein E2]-N6-octanoyl-L-lysine + Acyl-carrier protein (R12427, EC 2.3.1.181). Catalysed by lipoyl(octanoyl) transferase: PPS_4643.
Step 2: [Lipoyl-carrier protein E2]-N6-octanoyl-L-lysine => Enzyme N6-(dihydrolipoyl)lysine. [Lipoyl-carrier protein E2]-N6-octanoyl-L-lysine + [Fe-S] cluster scaffold protein carrying a [4Fe-4S]2+ cluster + 2 S-Adenosyl-L-methionine + 2 Reduced [2Fe-2S] ferredoxin + 8 H+ <=> Enzyme N6-(dihydrolipoyl)lysine + [Fe-S] cluster scaffold protein + 2 Hydrogen sulfide + 4 Fe2+ + 2 L-Methionine + 2 5'-Deoxyadenosine + 2 Oxidized [2Fe-2S] ferredoxin (R12423, EC 2.8.1.8). Catalysed by lipoyl synthase: PPS_4642.
Step 3: From the substrate of step 1: Octanoyl-[acp] => [Glycine cleavage system H]-N6-octanoyl-L-lysine. Octanoyl-[acp] + Glycine cleavage system H <=> [Glycine cleavage system H]-N6-octanoyl-L-lysine + Acyl-carrier protein (R12428, EC 2.3.1.181). Catalysed by lipoyl(octanoyl) transferase: PPS_4643.
Step 4: [Glycine cleavage system H]-N6-octanoyl-L-lysine => Dihydrolipoylprotein. [Glycine cleavage system H]-N6-octanoyl-L-lysine + [Fe-S] cluster scaffold protein carrying a [4Fe-4S]2+ cluster + 2 S-Adenosyl-L-methionine + 2 Reduced [2Fe-2S] ferredoxin + 8 H+ <=> Dihydrolipoylprotein + [Fe-S] cluster scaffold protein + 2 Hydrogen sulfide + 4 Fe2+ + 2 L-Methionine + 2 5'-Deoxyadenosine + 2 Oxidized [2Fe-2S] ferredoxin (R12424, EC 2.8.1.8). Catalysed by lipoyl synthase: PPS_4642.

[Glycine cleavage system (module M00621, complete in this genome)]
Step 1: Glycine + Lipoylprotein <=> [Protein]-S8-aminomethyldihydrolipoyllysine + CO2 (R03425, EC 1.4.4.2). Catalysed by glycine cleavage system P protein (glycine dehydrogenase): PPS_1017, PPS_5045.
Step 2: [Protein]-S8-aminomethyldihydrolipoyllysine + Tetrahydrofolate <=> Dihydrolipoylprotein + 5,10-Methylenetetrahydrofolate + Ammonia (R04125, EC 2.1.2.10). Catalysed by glycine cleavage system T protein (aminomethyltransferase): PPS_1015, PPS_5047.
Step 3: Dihydrolipoylprotein <=> Lipoylprotein. Dihydrolipoylprotein + NAD+ <=> Lipoylprotein + NADH + H+ (R03815, EC 1.8.1.4). Catalysed by dihydrolipoyl dehydrogenase: PPS_3588, PPS_3808, PPS_5215.
Step 4: From the substrate of step 2: Glycine + Tetrahydrofolate => Ammonia + 5,10-Methylenetetrahydrofolate. Glycine + Tetrahydrofolate + NAD+ <=> 5,10-Methylenetetrahydrofolate + Ammonia + CO2 + NADH + H+ (R01221, EC 1.4.1.27). Catalysed by glycine cleavage system P protein (glycine dehydrogenase): PPS_1017, PPS_5045; dihydrolipoyl dehydrogenase: PPS_3588, PPS_3808, PPS_5215; glycine cleavage system T protein (aminomethyltransferase): PPS_1015, PPS_5047; glycine cleavage system H protein: PPS_1018, PPS_5046.

[Further reactions]
  Links Enzyme N6-(dihydrolipoyl)lysine + 2-Methylpropanoyl-CoA and [Dihydrolipoyllysine-residue (2-methylpropanoyl)transferase] S-(2-methylpropanoyl)dihydrolipoyllysine. 2-Methylpropanoyl-CoA + Enzyme N6-(dihydrolipoyl)lysine <=> CoA + [Dihydrolipoyllysine-residue (2-methylpropanoyl)transferase] S-(2-methylpropanoyl)dihydrolipoyllysine (R02662, EC 2.3.1.168). Catalysed by 2-oxoisovalerate dehydrogenase E2 component (dihydrolipoyl transacylase): PPS_3807.
  Links Enzyme N6-(dihydrolipoyl)lysine + (S)-2-Methylbutanoyl-CoA and [Dihydrolipoyllysine-residue (2-methylpropanoyl)transferase] S-(2-methylbutanoyl)dihydrolipoyllysine. (S)-2-Methylbutanoyl-CoA + Enzyme N6-(dihydrolipoyl)lysine <=> CoA + [Dihydrolipoyllysine-residue (2-methylpropanoyl)transferase] S-(2-methylbutanoyl)dihydrolipoyllysine (R03174, EC 2.3.1.168). Catalysed by 2-oxoisovalerate dehydrogenase E2 component (dihydrolipoyl transacylase): PPS_3807.
  Links Enzyme N6-(dihydrolipoyl)lysine + 3-Methylbutanoyl-CoA and [Dihydrolipoyllysine-residue (2-methylpropanoyl)transferase] S-(3-methylbutanoyl)dihydrolipoyllysine. 3-Methylbutanoyl-CoA + Enzyme N6-(dihydrolipoyl)lysine <=> CoA + [Dihydrolipoyllysine-residue (2-methylpropanoyl)transferase] S-(3-methylbutanoyl)dihydrolipoyllysine (R04097, EC 2.3.1.168). Catalysed by 2-oxoisovalerate dehydrogenase E2 component (dihydrolipoyl transacylase): PPS_3807.
  2-Oxoglutarate + Thiamin diphosphate => 3-Carboxy-1-hydroxypropyl-ThPP. 2-Oxoglutarate + Thiamin diphosphate <=> 3-Carboxy-1-hydroxypropyl-ThPP + CO2 (R00621, EC 1.2.4.2). Catalysed by 2-oxoglutarate dehydrogenase E1 component: PPS_3590.
  3-Carboxy-1-hydroxypropyl-ThPP + Enzyme N6-(lipoyl)lysine <=> [Dihydrolipoyllysine-residue succinyltransferase] S-succinyldihydrolipoyllysine + Thiamin diphosphate (R03316, EC 1.2.4.2). Catalysed by 2-oxoglutarate dehydrogenase E1 component: PPS_3590.
  Links Thiamin diphosphate + 3-Methyl-2-oxobutanoic acid and 2-Methyl-1-hydroxypropyl-ThPP. 3-Methyl-2-oxobutanoic acid + Thiamin diphosphate <=> 2-Methyl-1-hydroxypropyl-ThPP + CO2 (R07599, EC 1.2.4.4). Catalysed by 2-oxoisovalerate dehydrogenase E1 component subunit alpha: PPS_3805; 2-oxoisovalerate dehydrogenase E1 component subunit beta: PPS_3806.
  Links 2-Methyl-1-hydroxypropyl-ThPP + Enzyme N6-(lipoyl)lysine and Thiamin diphosphate + [Dihydrolipoyllysine-residue (2-methylpropanoyl)transferase] S-(2-methylpropanoyl)dihydrolipoyllysine. 2-Methyl-1-hydroxypropyl-ThPP + Enzyme N6-(lipoyl)lysine <=> [Dihydrolipoyllysine-residue (2-methylpropanoyl)transferase] S-(2-methylpropanoyl)dihydrolipoyllysine + Thiamin diphosphate (R07600, EC 1.2.4.4). Catalysed by 2-oxoisovalerate dehydrogenase E1 component subunit alpha: PPS_3805; 2-oxoisovalerate dehydrogenase E1 component subunit beta: PPS_3806.
  Links Thiamin diphosphate + 4-Methyl-2-oxopentanoate and 3-Methyl-1-hydroxybutyl-ThPP. 4-Methyl-2-oxopentanoate + Thiamin diphosphate <=> 3-Methyl-1-hydroxybutyl-ThPP + CO2 (R07601, EC 1.2.4.4). Catalysed by 2-oxoisovalerate dehydrogenase E1 component subunit alpha: PPS_3805; 2-oxoisovalerate dehydrogenase E1 component subunit beta: PPS_3806.
  Links 3-Methyl-1-hydroxybutyl-ThPP + Enzyme N6-(lipoyl)lysine and Thiamin diphosphate + [Dihydrolipoyllysine-residue (2-methylpropanoyl)transferase] S-(3-methylbutanoyl)dihydrolipoyllysine. 3-Methyl-1-hydroxybutyl-ThPP + Enzyme N6-(lipoyl)lysine <=> [Dihydrolipoyllysine-residue (2-methylpropanoyl)transferase] S-(3-methylbutanoyl)dihydrolipoyllysine + Thiamin diphosphate (R07602, EC 1.2.4.4). Catalysed by 2-oxoisovalerate dehydrogenase E1 component subunit alpha: PPS_3805; 2-oxoisovalerate dehydrogenase E1 component subunit beta: PPS_3806.
  Links Thiamin diphosphate + (S)-3-Methyl-2-oxopentanoic acid and 2-Methyl-1-hydroxybutyl-ThPP. (S)-3-Methyl-2-oxopentanoic acid + Thiamin diphosphate <=> 2-Methyl-1-hydroxybutyl-ThPP + CO2 (R07603, EC 1.2.4.4). Catalysed by 2-oxoisovalerate dehydrogenase E1 component subunit alpha: PPS_3805; 2-oxoisovalerate dehydrogenase E1 component subunit beta: PPS_3806.
  Links 2-Methyl-1-hydroxybutyl-ThPP + Enzyme N6-(lipoyl)lysine and Thiamin diphosphate + [Dihydrolipoyllysine-residue (2-methylpropanoyl)transferase] S-(2-methylbutanoyl)dihydrolipoyllysine. 2-Methyl-1-hydroxybutyl-ThPP + Enzyme N6-(lipoyl)lysine <=> [Dihydrolipoyllysine-residue (2-methylpropanoyl)transferase] S-(2-methylbutanoyl)dihydrolipoyllysine + Thiamin diphosphate (R07604, EC 1.2.4.4). Catalysed by 2-oxoisovalerate dehydrogenase E1 component subunit alpha: PPS_3805; 2-oxoisovalerate dehydrogenase E1 component subunit beta: PPS_3806.
  [Dihydrolipoyllysine-residue succinyltransferase] S-glutaryldihydrolipoyllysine => Enzyme N6-(dihydrolipoyl)lysine + Glutaryl-CoA. Glutaryl-CoA + Enzyme N6-(dihydrolipoyl)lysine <=> CoA + [Dihydrolipoyllysine-residue succinyltransferase] S-glutaryldihydrolipoyllysine (R02571, EC 2.3.1.61). Catalysed by 2-oxoglutarate dehydrogenase E2 component (dihydrolipoamide succinyltransferase): PPS_3589.
  [Dihydrolipoyllysine-residue succinyltransferase] S-succinyldihydrolipoyllysine => Succinyl-CoA + Enzyme N6-(dihydrolipoyl)lysine. Succinyl-CoA + Enzyme N6-(dihydrolipoyl)lysine <=> CoA + [Dihydrolipoyllysine-residue succinyltransferase] S-succinyldihydrolipoyllysine (R02570, EC 2.3.1.61). Catalysed by 2-oxoglutarate dehydrogenase E2 component (dihydrolipoamide succinyltransferase): PPS_3589.

[Modules complete in this genome]
  Glycine cleavage system (M00621)
  Pyruvate oxidation, pyruvate => acetyl-CoA (M00307)
  Lipoic acid biosynthesis, plants and bacteria, octanoyl-ACP => dihydrolipoyl-E2/H (M00881)
